Tryptophan metabolism in Waddlia chondrophila (strain ATCC VR-1470 / WSU 86-1044)
Subsystem of Path2Models BMID000000141945, a genome-scale metabolic model of Waddlia chondrophila (strain ATCC VR-1470 / WSU 86-1044). It holds 8 reactions and 8 genes.
The model assigns no subsystems; reactions are grouped by the KEGG pathway of their KEGG reaction, so a group may be only a fragment of its pathway. Arrows are two-way because the pipeline did not curate directions.

reaction | equation | compartment | EC | gene rule | PMID
MNXR1863_i: (S)-3-Hydroxybutanoyl-CoA hydro-lyase | H2O + crotonoyl-CoA(4-) <-> (S)-3-hydroxybutanoyl-CoA(4-) | intracellular | 4.2.1.-, 4.2.1.116, 4.2.1.17, 4.2.1.55 | wcw_1274 or wcw_1473 or MetaCyc_GHGA_1274_MONOMER | -
MNXR2899_i: (S)-3-Hydroxybutanoyl-CoA:NAD+ oxidoreductase | H(+) + NADH(2-) + acetoacetyl-CoA(4-) <-> (S)-3-hydroxybutanoyl-CoA(4-) + NAD(+) | intracellular | 1.1.1.157, 1.1.1.211, 1.1.1.35 | wcw_1274 | -
MNXR103_i: 2-oxoadipate dehydrogenase complex | CoA + 2-oxoadipate(2-) + NAD(+) <-> NADH(2-) + CO(2) + glutaryl-CoA(5-) | intracellular | 1.2.1.52, 1.2.4.2, 1.8.1.4, 2.3.1.61 | wcw_0997 | -
MNXR3106_i: 3-(indol-3-yl)pyruvate carboxy-lyase [(2-indol-3-yl)acetaldehyde-forming] | H(+) + 3-(indol-3-yl)pyruvate <-> CO(2) + indole-3-acetaldehyde | intracellular | 4.1.1.43, 4.1.1.74 | wcw_1639 | -
MNXR6875_i: indole-3-ethanol:NADP+ oxidoreductase | H(+) + indole-3-acetaldehyde + NADPH <-> tryptophol + NADP(+) | intracellular | 1.1.1.-, 1.1.1.191, 1.1.1.2 | MetaCyc_GHGA_514_MONOMER | -
MNXR341_i: Acetyl-CoA:acetyl-CoA C-acetyltransferase | CoA + acetoacetyl-CoA(4-) <-> 2 acetyl-CoA(4-) | intracellular | 2.3.1.16, 2.3.1.9 | wcw_1471 | -
MNXR46091_i: R02670 | 2 H(+) + 2 hydrogen peroxide + 2 superoxide + Cinnavalininate <-> 2 3-hydroxyanthranilate + 4 dioxygen | intracellular | 1.11.1.21, 1.11.1.6 | wcw_0655 | -
MNXR4558_i: R04293 | H2O + quinolinate(2-) <-> cis,cis-2-amino-3-(3-oxoprop-1-enyl)but-2-enedioate | intracellular | - | - | -

Genes: wcw_1274, wcw_1473, MetaCyc_GHGA_1274_MONOMER, wcw_1471, wcw_0655, wcw_1639, wcw_0997, MetaCyc_GHGA_514_MONOMER